One subsystem of AGORA2 Escherichia coli DEC12B, a genome-scale metabolic model of Escherichia coli DEC12B, version 2.01: 7 reactions and 7 genes.

reaction | equation | compartment | EC | gene rule | PMID
UDP-apiose:apigenin 7-O-beta-D-glucoside 2-O-beta-D-apiofuranosyltransferase | Apigenin 7-O-beta-D-glucoside + UDP-apiose <-> Apigenin 7-O-[beta-D-apiosyl-(1->2)-beta-D-glucoside] + proton + UDP | cytosol | - | BD23_RS22830 | -
ATP:L-arabinose 1-phosphotransferase | L-arabinose + ATP <-> ADP + beta-L-Arabinose 1-phosphate | cytosol | - | BD23_RS02635 or WP_000144076.1 | -
a-galactosidase (melibiose) | Water + Melibiose -> D-Galactose + D-glucose | cytosol | 3.2.1.22 | BD23_RS01210 | -
a-galactosidase (stachyose) | Water + Stachyose <-> D-Galactose + Raffinose | cytosol | 3.2.1.22 | BD23_RS01210 | -
Raffinose galactohydrolase | Water + Raffinose -> D-Galactose + Sucrose | cytosol | 3.2.1.22 | BD23_RS01210 | -
sucrose hydrolyzing enzyme | Water + Sucrose -> D-Fructose + D-glucose | cytosol | 3.2.1.26 | WP_000648992.1 or BD23_RS21055 | -
Vicianin hydrolase | Benzaldehyde cyanohydrin + Vicianose <-> Water + (R)-Vicianin | cytosol | - | BD23_RS03535 | -

Genes: BD23_RS22830, BD23_RS02635, WP_000144076.1, BD23_RS01210, WP_000648992.1, BD23_RS21055, BD23_RS03535

Subsystem: Plant polysaccharide degradation